Oxidative Phosphorylation in Pseudomonas putida KT2440
Subsystem of iJN1463_naringeninB12 (ivanmm25/FLYCOP_tools), a genome-scale metabolic model of Pseudomonas putida KT2440. It holds 21 reactions and 71 genes.
The model file names no subsystems; reactions are grouped by the subsystem or pathway that their identifiers have in BiGG, VMH, KEGG or MetaCyc, so a group may be only a fragment of its pathway.

1. Cytochrome oxidase bd (ubiquinol-8: 2 protons) (periplasm)
   2 H+ [cytosol] + 0.5 O2 [cytosol] + Ubiquinol-8 [cytosol] → 2 H+ [periplasm] + H2O [cytosol] + Ubiquinone-8 [cytosol]
   Genes: PP_4650 and PP_4651

2. Cytochrome oxidase bo3 (ubiquinol-8: 4 protons) (periplasm)
   4 H+ [cytosol] + 0.5 O2 [cytosol] + Ubiquinol-8 [cytosol] → 4 H+ [periplasm] + H2O [cytosol] + Ubiquinone-8 [cytosol]
   Genes: PP_0812 and PP_0813 and PP_0814 and PP_0815

3. Glycerol-3-phosphate dehydrogenase (ubiquinone-8)
   Glycerol 3-phosphate + Ubiquinone-8 → Dihydroxyacetone phosphate + Ubiquinol-8  (cytosol)
   Genes: PP_1073

4. Glucose dehydrogenase (ubiquinone-8 as acceptor) (periplasm)
   D-Glucose [periplasm] + H2O [periplasm] + Ubiquinone-8 [cytosol] → D-Gluconate [periplasm] + H+ [periplasm] + Ubiquinol-8 [cytosol]
   Genes: PP_1444

5. D-lactate dehydrogenase
   D-Lactate + Ubiquinone-8 → Pyruvate + Ubiquinol-8  (cytosol)
   Genes: PP_4737 or (PP_3745 and PP_3746 and PP_3747)

6. L-Lactate dehydrogenase (ubiquinone), EC 1.1.2.3
   L-Lactate + Ubiquinone-8 → Pyruvate + Ubiquinol-8  (cytosol)
   Genes: PP_4736

7. NADH dehydrogenase (ubiquinone-8 & 3 protons) (periplasm), EC 1.6.5.3
   4 H+ [cytosol] + NADH [cytosol] + Ubiquinone-8 [cytosol] → 3 H+ [periplasm] + NAD+ [cytosol] + Ubiquinol-8 [cytosol]
   Genes: PP_4119 and PP_4120 and PP_4121 and PP_4122 and PP_4123 and PP_4124 and PP_4125 and PP_4126 and PP_4127 and PP_4128 and PP_4129 and PP_4130 and PP_4131

8. NADH dehydrogenase (ubiquinone-8 )
   H+ + NADH + Ubiquinone-8 → NAD+ + Ubiquinol-8  (cytosol)
   Genes: PP_0626 or PP_3720

9. NADPH Quinone Reductase (Ubiquinone-8)
   H+ + NADPH + Ubiquinone-8 → NADP+ + Ubiquinol-8  (cytosol)
   Genes: PP_3606 or PP_0072 or PP_3720

10. NAD transhydrogenase, EC 1.6.1.1, 1.6.1.2, 1.6.1.3
   NAD+ + NADPH → NADH + NADP+  (cytosol)
   Genes: (PP_0155 and PP_0156) or PP_2151

11. Nitrite Reductase (NADH), EC 1.7.1.15, 1.7.1.4
   5 H+ + Nitrite + 3 NADH → 2 H2O + 3 NAD+ + Ammonium  (cytosol)
   Genes: PP_1705 and PP_1706

12. Polyphosphate kinase
   ATP + Diphosphate ⇌ ADP + Inorganic triphosphate  (cytosol)
   Genes: PP_5217

13. Polyphosphate kinase
   ATP + Phosphate ⇌ ADP + Diphosphate  (cytosol)
   Genes: PP_5217

14. Succinate dehyrdogenase
   FADH2 + Ubiquinone-8 ⇌ FAD + Ubiquinol-8  (cytosol)
   Genes: PP_4201 and PP_4202 and PP_4203

15. Succinate dehydrogenase (irreversible)
   Succinate + Ubiquinone-8 → Fumarate + Ubiquinol-8  (cytosol)
   Genes: PP_4190 and PP_4191 and PP_4192 and PP_4193

16. NAD(P) transhydrogenase (periplasm), EC 1.6.1.1
   2 H+ [periplasm] + NADH [cytosol] + NADP+ [cytosol] → 2 H+ [cytosol] + NAD+ [cytosol] + NADPH [cytosol]
   Genes: (PP_0155 and PP_0156) or PP_2151

17. Thioredoxin reductase (NADPH), EC 1.6.4.5, 1.8.1.9
   H+ + NADPH + Oxidized thioredoxin → NADP+ + Reduced thioredoxin  (cytosol)
   Genes: (PP_5215 and PP_0786 and PP_0786) or PP_0510 or (PP_0786 and PP_5069)

18. ATP synthase (four protons for one ATP) (periplasm), EC 3.6.3.14
   ADP [cytosol] + 4 H+ [periplasm] + Phosphate [cytosol] ⇌ ATP [cytosol] + 3 H+ [cytosol] + H2O [cytosol]
   Genes: PP_5417 and PP_5418 and PP_5419 and PP_5412 and PP_5413 and PP_5414 and PP_5415 and PP_5416 and PP_5420

19. Ubiquinol   cytochrome c reductase
   2 Ferricytochrome c [cytosol] + 2 H+ [cytosol] + Ubiquinol-8 [cytosol] → 2 Ferrocytochrome c [cytosol] + 2 H+ [periplasm] + Ubiquinone-8 [cytosol]
   Genes: PP_1317 and PP_1318 and PP_1319

20. Cytochrome c oxidase aa3  2 protons1 electron    periplasm
   2 Ferrocytochrome c [cytosol] + 2 H+ [cytosol] + 0.5 O2 [cytosol] → 2 Ferricytochrome c [cytosol] + 2 H+ [periplasm] + H2O [cytosol]
   Genes: PP_0103 and PP_0104 and PP_0105 and PP_0106

21. Cytochrome c oxidase bb3  05 protons1 electron    periplasm
   2 Ferrocytochrome c [cytosol] + H+ [cytosol] + 0.5 O2 [cytosol] → 2 Ferricytochrome c [cytosol] + H+ [periplasm] + H2O [cytosol]
   Genes: (PP_4250 and PP_4251 and PP_4252 and PP_4253) or (PP_4255 and PP_4256 and PP_4257 and PP_4258)

Genes: PP_1317, PP_1318, PP_1319, PP_4650, PP_4651, PP_0812, PP_0813, PP_0814, PP_0815, PP_0103, PP_0104, PP_0105, PP_0106, PP_4250, PP_4251, PP_4252, PP_4253, PP_4255, PP_4256, PP_4257, PP_4258, PP_1073, PP_1444, PP_4737, PP_3745, PP_3746, PP_3747, PP_4736, PP_4119, PP_4120, PP_4121, PP_4122, PP_4123, PP_4124, PP_4125, PP_4126, PP_4127, PP_4128, PP_4129, PP_4130, PP_4131, PP_0626, PP_3720, PP_3606, PP_0072, PP_0155, PP_0156, PP_2151, PP_1705, PP_1706, PP_5217, PP_4201, PP_4202, PP_4203, PP_4190, PP_4191, PP_4192, PP_4193, PP_5215, PP_0786, PP_0510, PP_5069, PP_5417, PP_5418, PP_5419, PP_5412, PP_5413, PP_5414, PP_5415, PP_5416, PP_5420